iEhep (maureencarey/paradigm): Triacylglycerol degradation
Organism: an organism or community that the file does not name
7 reactions.
The model file names no subsystems; reactions are grouped by the subsystem or pathway that their identifiers have in BiGG, VMH, KEGG or MetaCyc, so a group may be only a fragment of its pathway.

1. Diacylglycerol acylhydrolase (14:0/18:1(9Z))
   1,2-Diacyl-sn-glycerol(14:0/18:1(9Z)) + H2O => H+ + 1-acylglycerol (14:0) + Octadecenoate (n-C18:1)  (cytoplasm)

2. Diacylglycerol acylhydrolase (18:1(9Z)/20:4(5Z,8Z,11Z,14Z))
   1,2-Diacyl-sn-glycerol(18:1(9Z)/20:4(5Z,8Z,11Z,14Z)) + H2O => Arachidonic acid + H+ + 1-monoacylglycerol (18:1(9Z))  (cytoplasm)

3. Diacylglycerol acylhydrolase (22:6(4Z,7Z,10Z,13Z,16Z,19Z)/18:2(9Z,12Z))
   1,2-Diacyl-sn-glycerol(22:6(4Z,7Z,10Z,13Z,16Z,19Z)/18:2(9Z,12Z)) + H2O => H+ + Linoleic acid (all cis C18:2) n-6 + 1-acylglycerol (22:6(4Z,7Z,10Z,13Z,16Z,19Z))  (cytoplasm)

4. Diacylglycerol acylhydrolase (22:6(4Z,7Z,10Z,13Z,16Z,19Z)/18:1(9Z))
   1,2-Diacyl-sn-glycerol(22:6(4Z,7Z,10Z,13Z,16Z,19Z)/18:1(9Z)) + H2O => H+ + 1-acylglycerol (22:6(4Z,7Z,10Z,13Z,16Z,19Z)) + Octadecenoate (n-C18:1)  (cytoplasm)

5. Diacylglycerol acylhydrolase (16:0/22:6(4Z,7Z,10Z,13Z,16Z,19Z))
   1,2-Diacyl-sn-glycerol(16:0/22:6(4Z,7Z,10Z,13Z,16Z,19Z)) + H2O => Cervonic acid, C22:6 n-3 + H+ + 1-monoacylglycerol (16:0)  (cytoplasm)

6. Diacylglycerol acylhydrolase (18:0/18:0)
   1 2 Diacyl sn glycerol dioctadecanoyl n C180 + H2O => H+ + 1-monoacylglycerol (18:0) + Octadecanoate (n-C18:0)  (cytoplasm)

7. Diacylglycerol acylhydrolase (14:0/18:2(9Z,12Z))
   1,2-Diacyl-sn-glycerol(14:0/18:2(9Z,12Z)) + H2O => H+ + Linoleic acid (all cis C18:2) n-6 + 1-acylglycerol (14:0)  (cytoplasm)